Thiamine metabolism in Corynebacterium pseudotuberculosis 42/02-A
Subsystem of Path2Models BMID000000142096, a genome-scale metabolic model of Corynebacterium pseudotuberculosis 42/02-A. It holds 4 reactions and 4 genes.
The model assigns no subsystems; reactions are grouped by the KEGG pathway of their KEGG reaction, so a group may be only a fragment of its pathway. Arrows are two-way because the pipeline did not curate directions.

reaction | equation | compartment | EC | gene rule | PMID
L-cysteine:[ThiI] sulfurtransferase | L-cysteine zwitterion + [Enzyme]-cysteine <=> L-alanine zwitterion + [Enzyme]-S-sulfanylcysteine | intracellular | 2.8.1.7 | Cp4202_0854 or Cp4202_1079 | -
1-Deoxy-D-xylulose-5-phosphate pyruvate-lyase (carboxylating) | H(+) + pyruvate + D-glyceraldehyde 3-phosphate <=> CO(2) + 1-deoxy-D-xylulose 5-phosphate(2-) | intracellular | 2.2.1.7 | Cp4202_1188 | -
ATP:thiamin-phosphate phosphotransferase | ATP + thiamine(1+) monophosphate(2-) <=> ADP + Thiamine diphosphate | intracellular | 2.7.4.16 | Cp4202_0906 | -
Thiamin diphosphate phosphohydrolase | H2O + Thiamine diphosphate <=> H(+) + thiamine(1+) monophosphate(2-) + phosphate | intracellular | 3.6.1.15 | Cp4202_0906 | -

Genes: Cp4202_0906, Cp4202_0854, Cp4202_1079, Cp4202_1188